blankName (saracardoso/Metabolic_Models): genome-scale metabolic model of Homo sapiens
File SMC06_SMC06-T_Naive CD4 Tcells.xml.gz in the GitHub repository saracardoso/Metabolic_Models.

The model has 11894 reactions, 7131 metabolites and 3052 genes. Metabolites by compartment: cytosol 2708, extracellular 1599, mitochondria 817, endoplasmic reticulum 783, peroxisome 422, lysosome 395, Golgi apparatus 286, nucleus 120, inner mitochondria 1.

Subsystems (reactions, genes):
- Transport reactions: 4034, 586
- Exchange/demand reactions: 1497, 0
- Drug metabolism: 572, 55
- Fatty acid oxidation: 455, 65
- Peptide metabolism: 242, 0
- Bile acid biosynthesis: 230, 97
- Formation and hydrolysis of cholesterol esters: 173, 4
- Leukotriene metabolism: 169, 205
- Carnitine shuttle (endoplasmic reticular): 131, 7
- Xenobiotics metabolism: 122, 98
- Sphingolipid metabolism: 120, 134
- Nucleotide metabolism: 118, 159
- Arachidonic acid metabolism: 118, 107
- Carnitine shuttle (mitochondrial): 112, 8
- Phenylalanine, tyrosine and tryptophan biosynthesis: 106, 109
- Purine metabolism: 104, 138
- Glycerophospholipid metabolism: 94, 109
- Inositol phosphate metabolism: 87, 108
- N-glycan metabolism: 84, 69
- Keratan sulfate degradation: 76, 13
- Omega-3 fatty acid metabolism: 75, 53
- Glycerolipid metabolism: 74, 66
- Pyrimidine metabolism: 73, 75
- Steroid metabolism: 73, 92
- Fatty acid activation (cytosolic): 67, 17
- Arginine and proline metabolism: 65, 53
- Glycine, serine and threonine metabolism: 63, 50
- Retinol metabolism: 63, 99
- Fatty acid biosynthesis: 62, 22
- Acyl-CoA hydrolysis: 62, 8
- Estrogen metabolism: 62, 71
- Folate metabolism: 62, 18
- Prostaglandin biosynthesis: 61, 39
- Beta oxidation of even-chain fatty acids (mitochondrial): 59, 13
- Keratan sulfate biosynthesis: 59, 22
- Cholesterol metabolism: 57, 31
- Carnitine shuttle (cytosolic): 56, 3
- Fatty acid activation (endoplasmic reticular): 55, 11
- Tyrosine metabolism: 53, 40
- Miscellaneous: 53, 68
- Valine, leucine, and isoleucine metabolism: 52, 48
- Beta oxidation of even-chain fatty acids (peroxisomal): 50, 9
- Blood group biosynthesis: 49, 16
- Tricarboxylic acid cycle and glyoxylate/dicarboxylate metabolism: 47, 53
- Chondroitin / heparan sulfate biosynthesis: 45, 44
- Vitamin E metabolism: 45, 55
- Chondroitin sulfate degradation: 44, 17
- Glycolysis / Gluconeogenesis: 40, 81
- Cysteine and methionine metabolism: 40, 39
- Glycosphingolipid biosynthesis-lacto and neolacto series: 40, 25
- Omega-6 fatty acid metabolism: 39, 38
- Starch and sucrose metabolism: 38, 31
- Beta oxidation of unsaturated fatty acids (n-9) (peroxisomal): 38, 9
- Beta oxidation of odd-chain fatty acids (mitochondrial): 38, 12
- Alanine, aspartate and glutamate metabolism: 37, 37
- Lysine metabolism: 37, 46
- Protein degradation: 35, 21
- Pyruvate metabolism: 33, 47
- Bile acid recycling: 33, 16
- Amino sugar and nucleotide sugar metabolism: 32, 31
- Fatty acid biosynthesis (unsaturated): 32, 15
- Glycosphingolipid biosynthesis-ganglio series: 32, 24
- Nicotinate and nicotinamide metabolism: 32, 48
- Fatty acid biosynthesis (even-chain): 30, 6
- Eicosanoid metabolism: 30, 32
- Heparan sulfate degradation: 30, 13
- Pentose phosphate pathway: 29, 29
- Fatty acid biosynthesis (odd-chain): 29, 1
- Linoleate metabolism: 29, 61
- Androgen metabolism: 29, 23
- Glycosylphosphatidylinositol (GPI)-anchor biosynthesis: 29, 25
- Vitamin D metabolism: 28, 10
- Cholesterol biosynthesis 1 (Bloch pathway): 27, 21
- Biopterin metabolism: 27, 12
- Pool reactions: 25, 19
- Protein assembly: 24, 13
- Beta oxidation of poly-unsaturated fatty acids (mitochondrial): 22, 11
- Galactose metabolism: 21, 29
- Propanoate metabolism: 21, 45
- Acylglycerides metabolism: 21, 39
- Beta oxidation of phytanic acid (peroxisomal): 21, 24
- Beta oxidation of unsaturated fatty acids (n-9) (mitochondrial): 21, 14
- Glycosphingolipid metabolism: 21, 78
- Isolated: 21, 474
- Aminoacyl-tRNA biosynthesis: 20, 20
- Fatty acid elongation (even-chain): 20, 15
- O-glycan metabolism: 19, 33
- Beta oxidation of di-unsaturated fatty acids (n-6) (peroxisomal): 19, 11
- Beta oxidation of di-unsaturated fatty acids (n-6) (mitochondrial): 19, 16
- Pantothenate and CoA biosynthesis: 19, 15
- Porphyrin metabolism: 18, 18
- Fructose and mannose metabolism: 17, 27
- Glutathione metabolism: 17, 33
- Beta oxidation of unsaturated fatty acids (n-7) (mitochondrial): 17, 14
- Cholesterol biosynthesis 3 (Kandustch-Russell pathway): 16, 9
- Pentose and glucuronate interconversions: 15, 13
- Histidine metabolism: 15, 45
- Tryptophan metabolism: 14, 19
- Biotin metabolism: 14, 4
- Beta-alanine metabolism: 13, 19
- Beta oxidation of branched-chain fatty acids (mitochondrial): 13, 10
- Serotonin and melatonin biosynthesis: 13, 29
- Metabolism of other amino acids: 12, 9
- Fatty acid elongation (odd-chain): 12, 15
- Fatty acid desaturation (even-chain): 12, 6
- Dietary fiber binding: 12, 0
- Glucocorticoid biosynthesis: 11, 8
- Ascorbate and aldarate metabolism: 11, 8
- Vitamin B6 metabolism: 11, 8
- Oxidative phosphorylation: 10, 100
- ROS detoxification: 10, 4
- Terpenoid backbone biosynthesis: 10, 8
- Glycosphingolipid biosynthesis-globo series: 10, 13
- Ubiquinone synthesis: 10, 3
- Artificial reactions: 9, 0
- Protein modification: 8, 205
- Sulfur metabolism: 8, 7
- C5-branched dibasic acid metabolism: 8, 3
- Carnitine shuttle (peroxisomal): 8, 7
- Beta oxidation of unsaturated fatty acids (n-7) (peroxisomal): 8, 9
- Ether lipid metabolism: 8, 40
- Phosphatidylinositol phosphate metabolism: 8, 9
- Butanoate metabolism: 7, 18
- Riboflavin metabolism: 6, 13
- Thiamine metabolism: 6, 3
- Vitamin A metabolism: 6, 7
- Phenylalanine metabolism: 6, 3
- Cholesterol biosynthesis 2: 4, 3
- Heme synthesis: 4, 2
- Vitamin B12 metabolism: 3, 2
- Heme degradation: 3, 3
- CoA synthesis: 3, 1
- Fatty acid desaturation (odd-chain): 2, 2
- Urea cycle: 2, 1
- Hippurate metabolism: 2, 0
- Lipoic acid metabolism: 1, 1
- Beta oxidation of odd-chain fatty acids (peroxisomal): 1, 0
- Vitamin C metabolism: 1, 0
- Vitamin B2 metabolism: 1, 1
- CoA catabolism: 1, 0

Biomass reaction Protein pool for biomass reaction: 0.0721 glycyl-tRNA(gly) + 0.0801 L-alanyl-tRNA(ala) + 0.0512 L-arginyl-tRNA(arg) + 0.0375 L-asparaginyl-tRNA(asn) + 0.0556 L-aspartyl-tRNA(asp) + 0.0183 L-cysteinyl-tRNA(cys) + 0.0428 L-glutaminyl-tRNA(gln) + 0.0783 L-glutamyl-tRNA(glu) + 0.0228 L-histidyl-tRNA(his) + 0.0442 L-isoleucyl-tRNA(ile) + 0.0911 L-leucyl-tRNA(leu) + 0.0719 L-lysyl-tRNA(lys) + 0.0222 L-methionyl-tRNA(met) + 0.0368 L-phenylalanyl-tRNA(phe) + 0.051 L-prolyl-tRNA(pro) + 0.0661 L-seryl-tRNA(ser) + 0.0535 L-threonyl-tRNA(thr) + 0.0098 L-tryptophanyl-tRNA(trp) + 0.0281 L-tyrosyl-tRNA(tyr) + 0.0667 L-valyl-tRNA(val) => 0.0801 tRNA(ala) + 0.0512 tRNA(arg) + 0.0375 tRNA(asn) + 0.0556 tRNA(asp) + 0.0183 tRNA(cys) + 0.0428 tRNA(gln) + 0.0783 tRNA(glu) + 0.0721 tRNA(gly) + 0.0228 tRNA(his) + 0.0442 tRNA(ile) + 0.0911 tRNA(leu) + 0.0719 tRNA(lys) + 0.0222 tRNA(met) + 0.0368 tRNA(phe) + 0.051 tRNA(pro) + 0.0661 tRNA(ser) + 0.0535 tRNA(thr) + 0.0098 tRNA(trp) + 0.0281 tRNA(tyr) + 0.0667 tRNA(val) + protein pool biomass

Biomass reaction Lipid pool for biomass reaction: 0.1155 cholesterol + 0.0115 cholesterol-ester pool + 0.0205 CL pool + 0.5029 PC-LD pool + 0.1905 PE-LD pool + 0.0692 PI pool + 0.019 PS-LD pool + 0.0613 SM pool + 0.0096 PG-CL pool => lipid pool biomass